SRR9205817.asm1 (Gibbons-Lab/2021_microbiome_course_data): Oxidative Phosphorylation
Organism: an organism or community that the file does not name
27 reactions and 38 genes.
The model file names no subsystems; reactions are grouped by the subsystem or pathway that their identifiers have in BiGG, VMH, KEGG or MetaCyc, so a group may be only a fragment of its pathway.

reaction | equation | compartment | EC | gene rule | PMID
ATP synthase (four protons for one ATP) (periplasm) | ADP [cytosol] + 4 H+ [periplasm] + Phosphate [cytosol] <-> ATP [cytosol] + H2O [cytosol] + 3 H+ [cytosol] | several | 3.6.3.14 | (k141_14_32 and k141_14_39) or (k141_14_39 and k141_14_40) or (k141_14_32 and k141_14_35 and k141_14_39) or (k141_14_32 and k141_14_35 and k141_14_37 and k141_14_39) | -
Calcium transport via ABC system | ATP [cytosol] + Calcium [extracellular space] + H2O [cytosol] -> ADP [cytosol] + Calcium [cytosol] + H+ [cytosol] + Phosphate [cytosol] | several | 3.6.3.8 | k141_90_18 | -
Ubiquinol   cytochrome c reductase | 2 Ferricytochrome c C42H52FeN8O6S2 [cytosol] + 2 H+ [cytosol] + Ubiquinol-8 [cytosol] -> 2 Ferrocytochrome c C42H53FeN8O6S2 [cytosol] + 2 H+ [periplasm] + Ubiquinone-8 [cytosol] | several | - | - | -
Cytochrome oxidase bd (ubiquinol-8: 2 protons) | 2 H+ [cytosol] + 0.5 O2 [cytosol] + Ubiquinol-8 [cytosol] -> H2O [cytosol] + 2 H+ [extracellular space] + Ubiquinone-8 [cytosol] | several | - | k141_86_8 | -
Cytochrome oxidase bd (ubiquinol-8: 2 protons) (periplasm) | 2 H+ [cytosol] + 0.5 O2 [cytosol] + Ubiquinol-8 [cytosol] -> H2O [cytosol] + 2 H+ [periplasm] + Ubiquinone-8 [cytosol] | several | - | k141_86_8 | -
Hydrogenase (ubiquinone-8: 2 protons) (periplasm) | Hydrogen [cytosol] + 2 H+ [cytosol] + Ubiquinone-8 [cytosol] -> 2 H+ [periplasm] + Ubiquinol-8 [cytosol] | several | - | k141_17_8 | -
D-lactate dehydrogenase | D-Lactate + Ubiquinone-8 -> Pyruvate + Ubiquinol-8 | cytosol | - | k141_144_30 | -
Pyruvate oxidase | H2O + Pyruvate + Ubiquinone-8 -> Acetate + CO2 + Ubiquinol-8 | cytosol | - | k141_131_1 | -
L-Lactate dehydrogenase (ubiquinone) | L-Lactate + Ubiquinone-8 -> Pyruvate + Ubiquinol-8 | cytosol | 1.1.2.3 | k141_71_59 | -
NADH dehydrogenase (ubiquinone-8 & 3 protons) (periplasm) | 4 H+ [cytosol] + NADH [cytosol] + Ubiquinone-8 [cytosol] -> 3 H+ [periplasm] + NAD+ [cytosol] + Ubiquinol-8 [cytosol] | several | 1.6.5.3 | (k141_17_2 and k141_17_4 and k141_17_6 and k141_17_7 and k141_17_8 and k141_17_9) or (k141_10_55 and k141_17_2 and k141_17_3 and k141_17_4 and k141_17_7 and k141_17_8 and k141_17_9) or (k141_10_55 and k141_17_2 and k141_17_4 and k141_17_6 and k141_17_7 and k141_17_8 and k141_17_9) | -
NADH dehydrogenase (demethylmenaquinone-8 & 3 protons) (periplasm) | 2-Demethylmenaquinone 8 [cytosol] + 4 H+ [cytosol] + NADH [cytosol] -> 2-Demethylmenaquinol 8 [cytosol] + 3 H+ [periplasm] + NAD+ [cytosol] | several | 1.6.5.3 | (k141_17_2 and k141_17_4 and k141_17_6 and k141_17_7 and k141_17_8 and k141_17_9) or (k141_10_55 and k141_17_2 and k141_17_4 and k141_17_6 and k141_17_7 and k141_17_8 and k141_17_9) | -
NADH dehydrogenase (ubiquinone-8 ) | H+ + NADH + Ubiquinone-8 -> NAD+ + Ubiquinol-8 | cytosol | - | k141_101_1 or k141_10_55 or (k141_17_1 and k141_17_2 and k141_17_4 and k141_17_6 and k141_17_7 and k141_17_8) | -
NADH dehydrogenase (demethylmenaquinone-8 & 0 protons) | 2-Demethylmenaquinone 8 + H+ + NADH -> 2-Demethylmenaquinol 8 + NAD+ | cytosol | - | k141_101_1 or (k141_17_2 and k141_17_6 and k141_17_7 and k141_17_8 and k141_17_9) or (k141_17_1 and k141_17_2 and k141_17_4 and k141_17_6 and k141_17_7 and k141_17_8) | -
NAD transhydrogenase | NAD+ + NADPH -> NADH + NADP+ | cytosol | 1.6.1.1, 1.6.1.2, 1.6.1.3 | k141_133_102 or k141_133_87 | -
Nitrite Reductase (NADH) | 5 H+ + 3 NADH + Nitrite -> 2 H2O + 3 NAD+ + Ammonium | cytosol | 1.7.1.15, 1.7.1.4 | k141_148_9 | -
Polyphosphate kinase | ATP + Phosphate -> ADP + Diphosphate | cytosol | - | k141_110_51 or k141_131_15 or k141_134_2 | -
Polyphosphate kinase | ATP + Diphosphate -> ADP + Inorganic triphosphate | cytosol | - | k141_110_51 or k141_131_15 or k141_134_2 | -
Quinol monooxygenase (Ubiquinol-8) | 2 O2 + Ubiquinol-8 -> 2 H+ + 2 Superoxide anion + Ubiquinone-8 | cytosol | - | - | -
Succinate dehyrdogenase | FADH2 + Ubiquinone-8 -> FAD + Ubiquinol-8 | cytosol | - | k141_77_23 | -
Succinate dehydrogenase (irreversible) | Ubiquinone-8 + Succinate -> Fumarate + Ubiquinol-8 | cytosol | - | k141_82_16 or (k141_82_16 and k141_82_60) | -
NAD(P) transhydrogenase (periplasm) | 2 H+ [periplasm] + NADH [cytosol] + NADP+ [cytosol] -> 2 H+ [cytosol] + NAD+ [cytosol] + NADPH [cytosol] | several | 1.6.1.1 | k141_133_87 | -
Thioredoxin reductase (NADPH) | H+ + NADPH + Oxidized thioredoxin -> NADP+ + Reduced thioredoxin | cytosol | 1.6.4.5, 1.8.1.9 | k141_110_78 or k141_43_57 or k141_4_42 or k141_54_106 or k141_99_22 or (k141_43_57 and k141_4_42) or (k141_43_57 and k141_54_106) or (k141_43_57 and k141_54_106 and k141_99_37) | -
Cytochrome oxidase bd (menaquinol-8: 2 protons) (periplasm) | 2 H+ [cytosol] + Menaquinol 8 [cytosol] + 0.5 O2 [cytosol] -> H2O [cytosol] + 2 H+ [periplasm] + Menaquinone 8 [cytosol] | several | - | k141_86_8 or (k141_27_87 and k141_48_79 and k141_86_8) | -
L-Lactate dehydrogenase (menaquinone) | L-Lactate + Menaquinone 8 -> Menaquinol 8 + Pyruvate | cytosol | 1.1.2.3 | k141_71_59 | -
NADH dehydrogenase (menaquinone-8 & 0 protons) | H+ + Menaquinone 8 + NADH -> Menaquinol 8 + NAD+ | cytosol | - | k141_101_1 or (k141_17_2 and k141_17_6 and k141_17_7 and k141_17_8 and k141_17_9) or (k141_17_1 and k141_17_2 and k141_17_4 and k141_17_6 and k141_17_7 and k141_17_8) | -
NADH dehydrogenase (menaquinone-8 & 3 protons) (periplasm) | 4 H+ [cytosol] + Menaquinone 8 [cytosol] + NADH [cytosol] -> 3 H+ [periplasm] + Menaquinol 8 [cytosol] + NAD+ [cytosol] | several | 1.6.5.3 | (k141_17_2 and k141_17_4 and k141_17_6 and k141_17_7 and k141_17_8 and k141_17_9) or (k141_10_55 and k141_17_2 and k141_17_4 and k141_17_6 and k141_17_7 and k141_17_8 and k141_17_9) | -
NADPH Quinone Reductase (Menaquinone-8) | H+ + Menaquinone 8 + NADPH -> Menaquinol 8 + NADP+ | cytosol | - | k141_43_33 | -

Genes: k141_14_32, k141_14_39, k141_14_40, k141_14_35, k141_14_37, k141_90_18, k141_86_8, k141_27_87, k141_48_79, k141_17_8, k141_144_30, k141_71_59, k141_101_1, k141_17_2, k141_17_6, k141_17_7, k141_17_9, k141_17_1, k141_17_4, k141_10_55, k141_17_3, k141_43_33, k141_133_102, k141_133_87, k141_148_9, k141_131_1, k141_110_51, k141_131_15, k141_134_2, k141_77_23, k141_82_16, k141_82_60, k141_110_78, k141_43_57, k141_4_42, k141_54_106, k141_99_22, k141_99_37